Plasmodium cynomolgi strain B_GCF_000321355.1.faa (wupeng1998/PEAR): Purine and Pyrimidine Biosynthesis
Organism: Plasmodium cynomolgi strain B
19 reactions and 14 genes.
The model file names no subsystems; reactions are grouped by the subsystem or pathway that their identifiers have in BiGG, VMH, KEGG or MetaCyc, so a group may be only a fragment of its pathway.

1. Adenylosuccinate synthase, EC 6.3.4.4
   L-Aspartate + GTP + IMP -> N6-(1,2-Dicarboxyethyl)-AMP + GDP + 2 H+ + Phosphate  (cytosol)
   Genes: XP_004223184.1

2. Adenylsuccinate lyase, EC 4.3.2.2
   N6-(1,2-Dicarboxyethyl)-AMP <-> AMP + Fumarate  (cytosol)
   Genes: XP_004225433.1

3. Fumarate dependent DHORD, EC 1.3.98.1
   (S)-Dihydroorotate + Fumarate -> Orotate + Succinate  (cytosol)

4. Orotate phosphoribosyltransferase, EC 2.4.2.10
   Orotidine 5'-phosphate + Diphosphate <-> Orotate + 5-Phospho-alpha-D-ribose 1-diphosphate  (cytosol)
   Genes: XP_004221390.1 or XP_004222886.1

5. Glutamine phosphoribosyldiphosphate amidotransferase, EC 2.4.2.14
   L-Glutamine + H2O + 5-Phospho-alpha-D-ribose 1-diphosphate -> L-Glutamate + Diphosphate + 5-Phospho-beta-D-ribosylamine  (cytosol)

6. Phosphoribosylglycinamide synthase, EC 6.3.4.13
   ATP + Glycine + 5-Phospho-beta-D-ribosylamine <-> ADP + N1-(5-Phospho-D-ribosyl)glycinamide + H+ + Phosphate  (cytosol)

7. Adenylosuccinate lyase, EC 4.3.2.2
   (S)-2-[5-Amino-1-(5-phospho-D-ribosyl)imidazole-4-carboxamido]succinate <-> 5-Amino-1-(5-Phospho-D-ribosyl)imidazole-4-carboxamide + Fumarate  (cytosol)

8. Phosphoribosylaminoimidazolecarboxamide formyltransferase, EC 2.1.2.3
   10-Formyltetrahydrofolate + 5-Amino-1-(5-Phospho-D-ribosyl)imidazole-4-carboxamide <-> 5-Formamido-1-(5-phospho-D-ribosyl)imidazole-4-carboxamide + 5,6,7,8-Tetrahydrofolate  (cytosol)

9. IMP cyclohydrolase, EC 2.1.2.3, 3.5.4.10
   H2O + IMP <-> 5-Formamido-1-(5-phospho-D-ribosyl)imidazole-4-carboxamide  (cytosol)

10. Aspartate carbamoyltransferase, EC 2.1.3.2
   L-Aspartate + Carbamoyl phosphate -> N-Carbamoyl-L-aspartate + H+ + Phosphate  (cytosol)
   Genes: XP_004223568.1

11. Dihydroorotase, EC 3.5.2.3
   (S)-Dihydroorotate + H2O <-> N-Carbamoyl-L-aspartate + H+  (cytosol)
   Genes: XP_004223802.1

12. CTP synthase (glutamine), EC 6.3.4.2
   ATP + L-Glutamine + H2O + UTP -> ADP + CTP + L-Glutamate + 2 H+ + Phosphate  (cytosol)
   Genes: XP_004224538.1

13. IMP dehydrogenase, EC 1.1.1.205
   H2O + IMP + Nicotinamide adenine dinucleotide -> H+ + Nicotinamide adenine dinucleotide - reduced + Xanthosine 5'-phosphate  (cytosol)
   Genes: XP_004221728.1

14. GMP synthase, EC 6.3.5.2
   ATP + L-Glutamine + H2O + Xanthosine 5'-phosphate -> AMP + L-Glutamate + GMP + 2 H+ + Diphosphate  (cytosol)
   Genes: XP_004222010.1

15. Orotidine-5'-phosphate decarboxylase, EC 4.1.1.23
   H+ + Orotidine 5'-phosphate -> CO2 + UMP  (cytosol)
   Genes: XP_004221390.1 or XP_004222886.1

16. YUMP synthetase
   Alpha-D-Ribose 5-phosphate + Uracil <-> H2O + Pseudouridine 5 phosphate  (cytosol)
   Genes: XP_004220780.1 or XP_004221338.1 or XP_004224465.1 or (XP_004225055.1 and XP_004225061.1)

17. MNXR70450
   H2O + Nicotinamide adenine dinucleotide + Uracil <-> Barbiturate + H+ + Nicotinamide adenine dinucleotide - reduced  (cytosol)

18. Phosphoribosylaminoimidazole synthase, EC 6.3.3.1
   ATP + 2-(Formamido)-N1-(5-phospho-D-ribosyl)acetamidine -> ADP + 5-amino-1-(5-phospho-D-ribosyl)imidazole + H+ + Phosphate  (cytosol)

19. Phosphoribosylaminoimidazolesuccinocarboxamide synthase, EC 6.3.2.6
   5-amino-1-(5-phospho-D-ribosyl)imidazole-4-carboxylate + L-Aspartate + ATP -> (S)-2-[5-Amino-1-(5-phospho-D-ribosyl)imidazole-4-carboxamido]succinate + ADP + H+ + Phosphate  (cytosol)

Genes: XP_004225433.1, XP_004223184.1, XP_004223568.1, XP_004224538.1, XP_004223802.1, XP_004222010.1, XP_004221728.1, XP_004221390.1, XP_004222886.1, XP_004220780.1, XP_004221338.1, XP_004224465.1, XP_004225055.1, XP_004225061.1